thymine degradation in an organism or community that the file does not name
Subsystem of Cecum.out.p_ctg.gfa.seq.fa.len.linear.fa.bin.684 (ParkinsonLab/ChickenGIT_modeling), a genome-scale metabolic model of an organism or community that the file does not name. It holds 3 reactions and 1 gene.

reaction | equation | compartment | EC | gene rule | PMID
5,6-Dihydrouracil:NADP+ oxidoreductase | NADP + Hydrouracil <-> H+ + NADPH + Uracil | cytosol | 1.3.1.2 | sequence_3_107657_106296 | -
5,6-Dihydrothymine:NADP+ oxidoreductase | NADP + Dihydrothymine <-> H+ + NADPH + Thymine | cytosol | 1.3.1.2 | sequence_3_107657_106296 | -
5,6-dihydro-5-fluorouracil:NADP+ 5-oxidoreductase | H+ + NADPH + 5-FU <-> NADP + 5-Fluorodihydrouracil | cytosol | 1.3.1.2 | sequence_3_107657_106296 | -